One subsystem of filtered-Reactions.tbl (DriesClose/Validation-PaRMMoSaHN), a genome-scale metabolic model of an organism or community that the file does not name: 23 reactions and 9 genes.

reaction | equation | compartment | EC | gene rule | PMID
D-Fructose-1,6-bisphosphate 1-phosphohydrolase | H2O + D-fructose-1,6-bisphosphate → Phosphate + D-fructose-6-phosphate | cytosol | 3.1.3.11 | EABAIN_01480 | -
D-Fructose 6-phosphate:D-glyceraldehyde-3-phosphate glycolaldehyde transferase | D-fructose-6-phosphate + Glyceraldehyde3-phosphate ⇌ D-Xylulose5-phosphate + D-Erythrose4-phosphate | cytosol | 2.2.1.1 | EABAIN_08755 | -
D-Ribulose-5-phosphate 3-epimerase | D-Ribulose5-phosphate ⇌ D-Xylulose5-phosphate | cytosol | 5.1.3.1 | EABAIN_10800 | -
Sedoheptulose-7-phosphate:D-glyceraldehyde-3-phosphate glycolaldehyde transferase | Glyceraldehyde3-phosphate + Sedoheptulose7-phosphate ⇌ ribose-5-phosphate + D-Xylulose5-phosphate | cytosol | 2.2.1.1 | EABAIN_08755 | -
D-ribose-5-phosphate aldose-ketose-isomerase | ribose-5-phosphate ⇌ D-Ribulose5-phosphate | cytosol | 5.3.1.6 | EABAIN_12250 | -
D-ribose-5-phosphate aldose-ketose-isomerase | alpha-D-Ribose 5-phosphate ⇌ D-Ribulose5-phosphate | cytosol | 5.3.1.6 | EABAIN_12250 | -
sedoheptulose-7-phosphate:D-glyceraldehyde-3-phosphate glycolaldehydetransferase | ribose-5-phosphate + Aminofructose 6-phosphate ⇌ Sedoheptulose7-phosphate + Iminoerythrose 4-phosphate | cytosol | 2.2.1.1 | EABAIN_08755 | -
D-Sedoheptulose-7-phosphate:thiamin diphosphate glycolaldehydetransferase | TPP + Sedoheptulose7-phosphate ⇌ ribose-5-phosphate + 2-(1,2-Dihydroxyethyl)-TPP | cytosol | 2.2.1.1 | EABAIN_08755 | -
D-xylulose-5-phosphate:thiamin diphosphate glycolaldehydetransferase | TPP + D-Xylulose5-phosphate ⇌ Glyceraldehyde3-phosphate + 2-(1,2-Dihydroxyethyl)-TPP | cytosol | 2.2.1.1 | EABAIN_08755 | -
D-glyceraldehyde-3-phosphate aldose-ketose-isomerase | Glyceraldehyde3-phosphate ⇌ Glycerone-phosphate | cytosol | 5.3.1.1 | EABAIN_06045 | -
D-fructose-1,6-bisphosphate D-glyceraldehyde-3-phosphate-lyase (glycerone-phosphate-forming) | D-fructose-1,6-bisphosphate ⇌ Glycerone-phosphate + Glyceraldehyde3-phosphate | cytosol | 4.1.2.13, 4.1.2.7 | EABAIN_10665 | -
Sedoheptulose 1,7-bisphosphate D-glyceraldehyde-3-phosphate-lyase | Sedoheptulose 1,7-bisphosphate ⇌ Glycerone-phosphate + D-Erythrose4-phosphate | cytosol | 4.1.2.13, 4.1.2.7 | EABAIN_10665 | -
D-Fructose 1-phosphate D-glyceraldehyde-3-phosphate-lyase | D-fructose-1-phosphate ⇌ Glycerone-phosphate + D-Glyceraldehyde | cytosol | 4.1.2.13, 4.1.2.7 | EABAIN_10665 | -
beta-D-fructose-1,6-bisphosphate D-glyceraldehyde-3-phosphate-lyase (glycerone-phosphate-forming) | 1,6-di-O-phosphonato-beta-D-fructofuranose ⇌ Glycerone-phosphate + Glyceraldehyde3-phosphate | cytosol | 4.1.2.13, 4.1.2.7 | EABAIN_10665 | -
Sedoheptulose-7-phosphate:D-glyceraldehyde-3-phosphate glycolaldehyde transferase | Glyceraldehyde3-phosphate + Sedoheptulose7-phosphate ⇌ D-Xylulose5-phosphate + alpha-D-Ribose 5-phosphate | cytosol | 2.2.1.1 | EABAIN_08755 | -
beta-D-Fructose 6-phosphate:D-glyceraldehyde-3-phosphate glycolaldehyde transferase | Glyceraldehyde3-phosphate + 6-O-phosphonato-beta-D-fructofuranose ⇌ D-Xylulose5-phosphate + D-Erythrose4-phosphate | cytosol | 2.2.1.1 | EABAIN_08755 | -
sedoheptulose-7-phosphate:D-glyceraldehyde-3-phosphate glycolaldehydetransferase | Aminofructose 6-phosphate + alpha-D-Ribose 5-phosphate ⇌ Sedoheptulose7-phosphate + Iminoerythrose 4-phosphate | cytosol | 2.2.1.1 | EABAIN_08755 | -
D-Sedoheptulose-7-phosphate:thiamin diphosphate glycolaldehydetransferase | TPP + Sedoheptulose7-phosphate ⇌ 2-(1,2-Dihydroxyethyl)-TPP + alpha-D-Ribose 5-phosphate | cytosol | 2.2.1.1 | EABAIN_08755 | -
ATP:3-phospho-D-glycerate 1-phosphotransferase | ATP + 3-Phosphoglycerate ⇌ ADP + 1,3-Bisphospho-D-glycerate | cytosol | 2.7.2.3 | EABAIN_01415 | -
D-Glyceraldehyde-3-phosphate:NADP+ oxidoreductase(phosphorylating) | H+ + NADPH + 1,3-Bisphospho-D-glycerate → Phosphate + NADP + Glyceraldehyde3-phosphate | cytosol | 1.2.1.13 | EABAIN_02735 or EABAIN_12315 | -
beta-D-Fructose 1,6-bisphosphate 1-phosphohydrolase | H2O + 1,6-di-O-phosphonato-beta-D-fructofuranose → Phosphate + 6-O-phosphonato-beta-D-fructofuranose | cytosol | 3.1.3.11 | EABAIN_01480 | -
Fructose-bisphosphatase | H2O + 1,6-di-O-phosphonato-beta-D-fructofuranose → Phosphate + D-fructose-6-phosphate | cytosol | 3.1.3.11 | EABAIN_01480 | -
Ribulose Phosphate 3 Epimerase | L-ribulose-5-phosphate ⇌ L-Xylulose 5-phosphate | cytosol | 5.1.3.1 | EABAIN_10800 | -

Genes: EABAIN_01480, EABAIN_06045, EABAIN_12250, EABAIN_02735, EABAIN_12315, EABAIN_08755, EABAIN_10665, EABAIN_01415, EABAIN_10800

Subsystem: Calvin-Benson-Bassham cycle